A KEGG organism pathway
Organism: Geobacillus sp. 12AMOR1 (Prokaryotes > Bacteria > Bacilli > Geobacillus)
Genes are placed on KEGG's reference pathway by orthology. The organism may not use every step.

Genes
mfd_1 (GARCT_00058): Transcription-repair-coupling factor [K03723; EC 5.6.2.4]
uvrA (GARCT_03132): UvrABC system protein [K03701]
uvrB_2 (GARCT_03133): UvrABC system protein [K03702]
uvrC (GARCT_02717): UvrABC system protein [K03703]

The pathway described above: Nucleotide excision repair - Geobacillus sp. 12AMOR1
KEGG pathway gea03420
Class: Genetic Information Processing > Replication and repair
